Pathway: Biosynthesis of cofactors - Nakamurella sp. PAMC28650 (part 1 of 2)
KEGG pathway naka01240
Organism: Nakamurella sp. PAMC28650 (Prokaryotes > Bacteria > Actinomycetota > Nakamurella)
Projected from a reference pathway through KEGG orthologs, so not all of it need apply to this organism.
Class: Pathway map

[Cobalamin biosynthesis, cobyrinate a,c-diamide => cobalamin (module M00122, complete in this genome)]
1) Cob(II)yrinate a,c diamide => Adenosyl cobyrinate a,c diamide. 2 ATP + 2 Cob(II)yrinate a,c diamide + [Reduced NADPH---hemoprotein reductase] <=> 2 Triphosphate + 2 Adenosyl cobyrinate a,c diamide + [Oxidized NADPH---hemoprotein reductase] (R12184, EC 2.5.1.17). Catalysed by cob(I)alamin adenosyltransferase: H7F38_18300; cob(I)alamin adenosyltransferase: cobO (H7F38_21795).
2) Adenosyl cobyrinate a,c diamide => Adenosyl cobyrinate hexaamide. Adenosyl cobyrinate a,c diamide + 4 L-Glutamine + 4 ATP + 4 H2O <=> Adenosyl cobyrinate hexaamide + 4 L-Glutamate + 4 Orthophosphate + 4 ADP (R05225, EC 6.3.5.10). Catalysed by adenosylcobyric acid synthase: H7F38_22180.
3) Adenosyl cobyrinate hexaamide => Adenosyl cobinamide. ATP + Adenosyl cobyrinate hexaamide + (R)-1-Aminopropan-2-ol <=> ADP + Orthophosphate + Adenosyl cobinamide (R07302, EC 6.3.1.10). Catalysed by adenosylcobinamide-phosphate synthase: H7F38_21765.
4) Adenosyl cobinamide => Adenosyl cobinamide phosphate. Adenosyl cobinamide + ATP <=> Adenosyl cobinamide phosphate + ADP (R05221, EC 2.7.1.156). Catalysed by adenosylcobinamide kinase / adenosylcobinamide-phosphate guanylyltransferase: cobU (H7F38_21770). Alternatively: Adenosyl cobinamide + GTP <=> Adenosyl cobinamide phosphate + GDP (R06558, EC 2.7.1.156). Catalysed by adenosylcobinamide kinase / adenosylcobinamide-phosphate guanylyltransferase: cobU.
Alternative to steps 3-4: Adenosyl cobyrinate hexaamide => Adenosyl cobinamide phosphate. Adenosyl cobyrinate hexaamide + D-1-Aminopropan-2-ol O-phosphate + ATP <=> Adenosyl cobinamide phosphate + ADP + Orthophosphate (R06529, EC 6.3.1.10). Catalysed by adenosylcobinamide-phosphate synthase: H7F38_21765.
5) Adenosyl cobinamide phosphate => Adenosine-GDP-cobinamide. Adenosyl cobinamide phosphate + GTP <=> Adenosine-GDP-cobinamide + Diphosphate (R05222, EC 2.7.7.62). Catalysed by adenosylcobinamide kinase / adenosylcobinamide-phosphate guanylyltransferase: cobU.
6) New starting compound: Dimethylbenzimidazole => N1-(5-Phospho-alpha-D-ribosyl)-5,6-dimethylbenzimidazole. Nicotinate D-ribonucleotide + Dimethylbenzimidazole <=> Nicotinate + N1-(5-Phospho-alpha-D-ribosyl)-5,6-dimethylbenzimidazole + H+ (R04148, EC 2.4.2.21). Catalysed by nicotinate-nucleotide--dimethylbenzimidazole phosphoribosyltransferase: bluB (H7F38_18025), H7F38_21565.
7) N1-(5-Phospho-alpha-D-ribosyl)-5,6-dimethylbenzimidazole => alpha-Ribazole. N1-(5-Phospho-alpha-D-ribosyl)-5,6-dimethylbenzimidazole + H2O <=> alpha-Ribazole + Orthophosphate (R04594, EC 3.1.3.73). Catalysed by ribonuclease H / adenosylcobalamin/alpha-ribazole phosphatase: H7F38_15055.
8) Adenosine-GDP-cobinamide + alpha-Ribazole => Cobamide coenzyme. Cobamide coenzyme + GMP <=> Adenosine-GDP-cobinamide + alpha-Ribazole (R05223, EC 2.7.8.26). Catalysed by adenosylcobinamide-GDP ribazoletransferase: H7F38_21775.

[Heme biosynthesis, bacteria, glutamyl-tRNA => coproporphyrin III => heme (module M00926, complete in this genome)]
1) L-Glutamyl-tRNA(Glu) => (S)-4-Amino-5-oxopentanoate. L-Glutamyl-tRNA(Glu) + NADPH + H+ <=> (S)-4-Amino-5-oxopentanoate + tRNA(Glu) + NADP+ (R04109, EC 1.2.1.70). Catalysed by glutamyl-tRNA reductase: H7F38_21395.
2) (S)-4-Amino-5-oxopentanoate => 5-Aminolevulinate. 5-Aminolevulinate <=> (S)-4-Amino-5-oxopentanoate (R02272, EC 5.4.3.8). Catalysed by glutamate-1-semialdehyde 2,1-aminomutase: H7F38_02070, hemL (H7F38_21435).
3) 5-Aminolevulinate => Porphobilinogen. 2 5-Aminolevulinate <=> Porphobilinogen + 2 H2O (R00036, EC 4.2.1.24). Catalysed by porphobilinogen synthase: hemB (H7F38_21430).
4) Porphobilinogen => Hydroxymethylbilane. 4 Porphobilinogen + H2O <=> Hydroxymethylbilane + 4 Ammonia (R00084, EC 2.5.1.61). Catalysed by hydroxymethylbilane synthase: hemC (H7F38_21420).
5) Hydroxymethylbilane => Uroporphyrinogen III. Hydroxymethylbilane <=> Uroporphyrinogen III + H2O (R03165, EC 4.2.1.75). Catalysed by uroporphyrinogen-III synthase: H7F38_02420, H7F38_17690; uroporphyrinogen III methyltransferase / synthase: H7F38_09090.
6) Uroporphyrinogen III => Coproporphyrinogen III. Uroporphyrinogen III <=> Coproporphyrinogen III + 4 CO2 (R03197, EC 4.1.1.37). Catalysed by uroporphyrinogen decarboxylase: hemE (H7F38_21400).
7) Coproporphyrinogen III => Coproporphyrin III. Coproporphyrinogen III + 3 Oxygen <=> Coproporphyrin III + 3 Hydrogen peroxide (R04178, EC 1.3.3.15). Catalysed by protoporphyrinogen/coproporphyrinogen III oxidase: H7F38_21405.
8) Coproporphyrin III => Fe-coproporphyrin III. Fe-coproporphyrin III + 2 H+ <=> Coproporphyrin III + Fe2+ (R11329, EC 4.99.1.9). Catalysed by protoporphyrin/coproporphyrin ferrochelatase: H7F38_21415.
9) Fe-coproporphyrin III => Heme. Fe-coproporphyrin III + 2 Hydrogen peroxide <=> Heme + 2 CO2 + 4 H2O (R11522, EC 1.3.98.5). Catalysed by hydrogen peroxide-dependent heme synthase: H7F38_21410.

[Siroheme biosynthesis, glutamyl-tRNA => siroheme (module M00846, complete in this genome)]
1) L-Glutamyl-tRNA(Glu) => (S)-4-Amino-5-oxopentanoate. Reaction R04109 (H7F38_21395), as in step 1 of module M00926.
2) (S)-4-Amino-5-oxopentanoate => 5-Aminolevulinate. Reaction R02272 (H7F38_02070, hemL), as in step 2 of module M00926.
3) 5-Aminolevulinate => Porphobilinogen. Reaction R00036 (hemB), as in step 3 of module M00926.
4) Porphobilinogen => Hydroxymethylbilane. Reaction R00084 (hemC), as in step 4 of module M00926.
5) Hydroxymethylbilane => Uroporphyrinogen III. Reaction R03165 (H7F38_02420, H7F38_17690, H7F38_09090), as in step 5 of module M00926.
6) Uroporphyrinogen III => Precorrin 2. 2 S-Adenosyl-L-methionine + Uroporphyrinogen III <=> 2 S-Adenosyl-L-homocysteine + Precorrin 2 (R03194, EC 2.1.1.107). Catalysed by uroporphyrin-III C-methyltransferase / precorrin-2 dehydrogenase / sirohydrochlorin ferrochelatase: cobA (H7F38_17630), cobA (H7F38_21785); uroporphyrinogen III methyltransferase / synthase: H7F38_09090.
7) Precorrin 2 => Sirohydrochlorin. Precorrin 2 + NAD+ <=> Sirohydrochlorin + NADH + H+ (R03947, EC 1.3.1.76). Catalysed by uroporphyrin-III C-methyltransferase / precorrin-2 dehydrogenase / sirohydrochlorin ferrochelatase: cobA.
8) Sirohydrochlorin => Siroheme. Siroheme + 2 H+ <=> Fe2+ + Sirohydrochlorin (R02864, EC 4.99.1.4). Catalysed by uroporphyrin-III C-methyltransferase / precorrin-2 dehydrogenase / sirohydrochlorin ferrochelatase: cobA.

[Pyrimidine ribonucleotide biosynthesis, UMP => UDP/UTP,CDP/CTP (module M00052, complete in this genome)]
1) UMP <=> UDP. ATP + UMP <=> ADP + UDP (R00158, EC 2.7.4.22). Catalysed by uridylate kinase: H7F38_15795.
2) UDP <=> UTP. ATP + UDP <=> ADP + UTP (R00156, EC 2.7.4.6). Catalysed by nucleoside-diphosphate kinase: ndk (H7F38_21535).
3) UTP => CTP. ATP + UTP + Ammonia <=> ADP + Orthophosphate + CTP (R00571, EC 6.3.4.2). Catalysed by CTP synthase: H7F38_12320. Alternatively: ATP + UTP + L-Glutamine + H2O <=> ADP + Orthophosphate + CTP + L-Glutamate (R00573, EC 6.3.4.2). Catalysed by CTP synthase: H7F38_12320.
4) CTP <=> CDP. ATP + CDP <=> ADP + CTP (R00570, EC 2.7.4.6). Catalysed by nucleoside-diphosphate kinase: ndk.

[NAD biosynthesis, aspartate => quinolinate => NAD (module M00115, complete in this genome)]
1) L-Aspartate => Iminoaspartate. L-Aspartate + Oxygen <=> Iminoaspartate + Hydrogen peroxide (R00481, EC 1.4.3.16). Catalysed by L-aspartate oxidase: H7F38_15395.
2) Iminoaspartate => Quinolinate. Quinolinate + 2 H2O + Orthophosphate <=> Iminoaspartate + Glycerone phosphate (R04292, EC 2.5.1.72). Catalysed by quinolinate synthase: nadA (H7F38_15390).
3) Quinolinate => Nicotinate D-ribonucleotide. Nicotinate D-ribonucleotide + Diphosphate + CO2 <=> Quinolinate + 5-Phospho-alpha-D-ribose 1-diphosphate (R03348, EC 2.4.2.19). Catalysed by nicotinate-nucleotide pyrophosphorylase (carboxylating): H7F38_15400.
4) Nicotinate D-ribonucleotide => Deamino-NAD+. ATP + Nicotinate D-ribonucleotide <=> Diphosphate + Deamino-NAD+ (R03005, EC 2.7.7.18). Catalysed by nicotinate-nucleotide adenylyltransferase: H7F38_21475.
5) Deamino-NAD+ => NAD+. ATP + Deamino-NAD+ + L-Glutamine + H2O <=> AMP + Diphosphate + NAD+ + L-Glutamate (R00257, EC 6.3.5.1). Catalysed by NAD+ synthase (glutamine-hydrolysing): H7F38_04310.

[Coenzyme A biosynthesis, pantothenate => CoA (module M00120, complete in this genome)]
1) Pantothenate => D-4'-Phosphopantothenate. ATP + Pantothenate <=> ADP + D-4'-Phosphopantothenate (R03018, EC 2.7.1.33). Catalysed by type I pantothenate kinase: H7F38_00480.
2) D-4'-Phosphopantothenate => (R)-4'-Phosphopantothenoyl-L-cysteine. CTP + D-4'-Phosphopantothenate + L-Cysteine <=> CMP + Diphosphate + (R)-4'-Phosphopantothenoyl-L-cysteine (R04231, EC 6.3.2.5). Catalysed by phosphopantothenoylcysteine decarboxylase / phosphopantothenate---cysteine ligase: coaBC (H7F38_11445).
3) (R)-4'-Phosphopantothenoyl-L-cysteine => Pantetheine 4'-phosphate. (R)-4'-Phosphopantothenoyl-L-cysteine <=> Pantetheine 4'-phosphate + CO2 (R03269, EC 4.1.1.36). Catalysed by phosphopantothenoylcysteine decarboxylase / phosphopantothenate---cysteine ligase: coaBC.
4) Pantetheine 4'-phosphate => Dephospho-CoA. ATP + Pantetheine 4'-phosphate <=> Diphosphate + Dephospho-CoA (R03035, EC 2.7.7.3). Catalysed by pantetheine-phosphate adenylyltransferase: coaD (H7F38_20090).
5) Dephospho-CoA => CoA. ATP + Dephospho-CoA <=> ADP + CoA (R00130, EC 2.7.1.24). Catalysed by dephospho-CoA kinase: H7F38_16105.

[Adenine ribonucleotide biosynthesis, IMP => ADP,ATP (module M00049, complete in this genome)]
1) IMP => N6-(1,2-Dicarboxyethyl)-AMP. GTP + IMP + L-Aspartate <=> GDP + Orthophosphate + N6-(1,2-Dicarboxyethyl)-AMP (R01135, EC 6.3.4.4). Catalysed by adenylosuccinate synthase: H7F38_00655.
2) N6-(1,2-Dicarboxyethyl)-AMP => AMP. N6-(1,2-Dicarboxyethyl)-AMP <=> Fumarate + AMP (R01083, EC 4.3.2.2). Catalysed by adenylosuccinate lyase: H7F38_00580.
3) AMP => ADP. ATP + AMP <=> 2 ADP (R00127, EC 2.7.4.3). Catalysed by adenylate kinase: H7F38_10310, H7F38_18600.
4) ADP => ATP. ATP + NDP <=> ADP + Nucleoside triphosphate (R00331, EC 2.7.4.6). Catalysed by nucleoside-diphosphate kinase: ndk.

[Lipoic acid biosynthesis, plants and bacteria, octanoyl-ACP => dihydrolipoyl-E2/H (module M00881, complete in this genome)]
1) Octanoyl-[acp] => [Lipoyl-carrier protein E2]-N6-octanoyl-L-lysine. Octanoyl-[acp] + Lipoyl-carrier protein E2 <=> [Lipoyl-carrier protein E2]-N6-octanoyl-L-lysine + Acyl-carrier protein (R12427, EC 2.3.1.181). Catalysed by lipoyl(octanoyl) transferase: lipB (H7F38_20000).
2) [Lipoyl-carrier protein E2]-N6-octanoyl-L-lysine => Enzyme N6-(dihydrolipoyl)lysine. [Lipoyl-carrier protein E2]-N6-octanoyl-L-lysine + [Fe-S] cluster scaffold protein carrying a [4Fe-4S]2+ cluster + 2 S-Adenosyl-L-methionine + 2 Reduced [2Fe-2S] ferredoxin + 8 H+ <=> Enzyme N6-(dihydrolipoyl)lysine + [Fe-S] cluster scaffold protein + 2 Hydrogen sulfide + 4 Fe2+ + 2 L-Methionine + 2 5'-Deoxyadenosine + 2 Oxidized [2Fe-2S] ferredoxin (R12423, EC 2.8.1.8). Catalysed by lipoyl synthase: lipA (H7F38_20010).
3) From the substrate of step 1: Octanoyl-[acp] => [Glycine cleavage system H]-N6-octanoyl-L-lysine. Octanoyl-[acp] + Glycine cleavage system H <=> [Glycine cleavage system H]-N6-octanoyl-L-lysine + Acyl-carrier protein (R12428, EC 2.3.1.181). Catalysed by lipoyl(octanoyl) transferase: lipB.
4) [Glycine cleavage system H]-N6-octanoyl-L-lysine => Dihydrolipoylprotein. [Glycine cleavage system H]-N6-octanoyl-L-lysine + [Fe-S] cluster scaffold protein carrying a [4Fe-4S]2+ cluster + 2 S-Adenosyl-L-methionine + 2 Reduced [2Fe-2S] ferredoxin + 8 H+ <=> Dihydrolipoylprotein + [Fe-S] cluster scaffold protein + 2 Hydrogen sulfide + 4 Fe2+ + 2 L-Methionine + 2 5'-Deoxyadenosine + 2 Oxidized [2Fe-2S] ferredoxin (R12424, EC 2.8.1.8). Catalysed by lipoyl synthase: lipA.

[Heme biosynthesis, plants and bacteria, glutamate => heme (module M00121, partly present)]
1) L-Glutamate => L-Glutamyl-tRNA(Glu). tRNA(Glu) + L-Glutamate + ATP <=> L-Glutamyl-tRNA(Glu) + Diphosphate + AMP (R05578, EC 6.1.1.17). Catalysed by glutamyl-tRNA synthetase: gluQRS (H7F38_06675), H7F38_21660.
2) L-Glutamyl-tRNA(Glu) => (S)-4-Amino-5-oxopentanoate. Reaction R04109 (H7F38_21395), as in step 1 of module M00926.
3) (S)-4-Amino-5-oxopentanoate => 5-Aminolevulinate. Reaction R02272 (H7F38_02070, hemL), as in step 2 of module M00926.
4) 5-Aminolevulinate => Porphobilinogen. Reaction R00036 (hemB), as in step 3 of module M00926.
5) Porphobilinogen => Hydroxymethylbilane. Reaction R00084 (hemC), as in step 4 of module M00926.
6) Hydroxymethylbilane => Uroporphyrinogen III. Reaction R03165 (H7F38_02420, H7F38_17690, H7F38_09090), as in step 5 of module M00926.
7) Uroporphyrinogen III => Coproporphyrinogen III. Reaction R03197 (hemE), as in step 6 of module M00926.
8) Coproporphyrinogen III => Protoporphyrinogen IX. Reaction R03220 or R06895. No gene is listed for this step.
9) Protoporphyrinogen IX => Protoporphyrin. Protoporphyrinogen IX + 3 Oxygen <=> Protoporphyrin + 3 Hydrogen peroxide (R03222, EC 1.3.3.4). Catalysed by protoporphyrinogen/coproporphyrinogen III oxidase: H7F38_21405. Alternatively: Protoporphyrinogen IX + 3 Quinone <=> Protoporphyrin + 3 Hydroquinone (R09489, EC 1.3.5.3). Catalysed by menaquinone-dependent protoporphyrinogen oxidase: H7F38_01775.
10) Protoporphyrin => Heme. Protoporphyrin + Fe2+ <=> Heme + 2 H+ (R00310, EC 4.98.1.1). Catalysed by protoporphyrin/coproporphyrin ferrochelatase: H7F38_21415.

[Cobalamin biosynthesis, aerobic, uroporphyrinogen III => precorrin 2 => cobyrinate a,c-diamide (module M00925, partly present)]
1) Uroporphyrinogen III => Precorrin 2. Reaction R03194 (cobA, H7F38_09090), as in step 6 of module M00846.
2) Precorrin 2 => Precorrin 3A. S-Adenosyl-L-methionine + Precorrin 2 <=> S-Adenosyl-L-homocysteine + Precorrin 3A + H+ (R03948, EC 2.1.1.130). Catalysed by precorrin-2 C20-methyltransferase / precorrin-3B C17-methyltransferase: H7F38_21845.
3) Precorrin 3A => Precorrin 3B. Reaction R05217. No gene is listed for this step.
4) Precorrin 3B => Precorrin 4. S-Adenosyl-L-methionine + Precorrin 3B <=> S-Adenosyl-L-homocysteine + Precorrin 4 (R05180, EC 2.1.1.131). Catalysed by precorrin-2 C20-methyltransferase / precorrin-3B C17-methyltransferase: H7F38_21845.
5) Precorrin 4 => Precorrin 5. S-Adenosyl-L-methionine + Precorrin 4 <=> S-Adenosyl-L-homocysteine + Precorrin 5 (R05181, EC 2.1.1.133). Catalysed by precorrin-4/cobalt-precorrin-4 C11-methyltransferase: H7F38_21810.
6) Precorrin 5 => Precorrin 6X. Precorrin 6X + Acetate + S-Adenosyl-L-homocysteine <=> Precorrin 5 + S-Adenosyl-L-methionine + H2O (R05219, EC 2.1.1.152). Catalysed by precorrin-6A synthase: H7F38_12845.
7) Precorrin 6X => Precorrin 6Y. Precorrin 6Y + NADP+ <=> Precorrin 6X + NADPH + H+ (R05150, EC 1.3.1.54). Catalysed by precorrin-6A/cobalt-precorrin-6A reductase: H7F38_21760.
8) Precorrin 6Y => Precorrin 8X. 2 S-Adenosyl-L-methionine + Precorrin 6Y <=> 2 S-Adenosyl-L-homocysteine + Precorrin 8X + CO2 (R05149, EC 2.1.1.132). Catalysed by precorrin-6B C5,15-methyltransferase / cobalt-precorrin-6B C5,C15-methyltransferase: cbiE (H7F38_21805).
9) Precorrin 8X <=> Hydrogenobyrinate (R05177, EC 5.4.99.61). Catalysed by precorrin-8X/cobalt-precorrin-8 methylmutase: H7F38_21850.
10) Hydrogenobyrinate => Hydrogenobyrinate a,c diamide. Hydrogenobyrinate + 2 L-Glutamine + 2 ATP + 2 H2O <=> Hydrogenobyrinate a,c diamide + 2 Orthophosphate + 2 L-Glutamate + 2 ADP (R05224, EC 6.3.5.9). Catalysed by cobyrinic acid a,c-diamide synthase: H7F38_21790.
11) Hydrogenobyrinate a,c diamide => Cob(II)yrinate a,c diamide. Hydrogenobyrinate a,c diamide + Cobalt ion + ATP + H2O <=> Cob(II)yrinate a,c diamide + Orthophosphate + ADP + H+ (R05227, EC 6.6.1.2). Catalysed by cobaltochelatase CobN: cobN (H7F38_22165).

[Riboflavin biosynthesis, plants and bacteria, GTP => riboflavin/FMN/FAD (module M00125, partly present)]
1) GTP => 2,5-Diamino-6-(5-phospho-D-ribosylamino)pyrimidin-4(3H)-one. GTP + 4 H2O <=> Formate + 2,5-Diamino-6-(5-phospho-D-ribosylamino)pyrimidin-4(3H)-one + 2 Orthophosphate (R00425, EC 3.5.4.25). Catalysed by 3,4-dihydroxy 2-butanone 4-phosphate synthase / GTP cyclohydrolase II: H7F38_11485.
2) 2,5-Diamino-6-(5-phospho-D-ribosylamino)pyrimidin-4(3H)-one => 5-Amino-6-(5'-phosphoribosylamino)uracil. 2,5-Diamino-6-(5-phospho-D-ribosylamino)pyrimidin-4(3H)-one + H2O <=> 5-Amino-6-(5'-phosphoribosylamino)uracil + Ammonia (R03459, EC 3.5.4.26). Catalysed by diaminohydroxyphosphoribosylaminopyrimidine deaminase / 5-amino-6-(5-phosphoribosylamino)uracil reductase: ribD (H7F38_08510).
3) 5-Amino-6-(5'-phosphoribosylamino)uracil => 5-Amino-6-(5'-phospho-D-ribitylamino)uracil. 5-Amino-6-(5'-phospho-D-ribitylamino)uracil + NADP+ <=> 5-Amino-6-(5'-phosphoribosylamino)uracil + NADPH + H+ (R03458, EC 1.1.1.193). Catalysed by diaminohydroxyphosphoribosylaminopyrimidine deaminase / 5-amino-6-(5-phosphoribosylamino)uracil reductase: ribD.
4) 5-Amino-6-(5'-phospho-D-ribitylamino)uracil => 5-Amino-6-(1-D-ribitylamino)uracil. Reaction R07280. No gene is listed for this step.
5) New starting compound: D-Ribulose 5-phosphate => L-3,4-Dihydroxybutan-2-one 4-phosphate. D-Ribulose 5-phosphate <=> L-3,4-Dihydroxybutan-2-one 4-phosphate + Formate (R07281, EC 4.1.99.12). Catalysed by 3,4-dihydroxy 2-butanone 4-phosphate synthase / GTP cyclohydrolase II: H7F38_11485.
6) 5-Amino-6-(1-D-ribitylamino)uracil + L-3,4-Dihydroxybutan-2-one 4-phosphate => 6,7-Dimethyl-8-(D-ribityl)lumazine. 5-Amino-6-(1-D-ribitylamino)uracil + L-3,4-Dihydroxybutan-2-one 4-phosphate <=> 6,7-Dimethyl-8-(D-ribityl)lumazine + 2 H2O + Orthophosphate (R04457, EC 2.5.1.78). Catalysed by 6,7-dimethyl-8-ribityllumazine synthase: H7F38_11490.
7) 6,7-Dimethyl-8-(D-ribityl)lumazine => Riboflavin. 2 6,7-Dimethyl-8-(D-ribityl)lumazine <=> Riboflavin + 5-Amino-6-(1-D-ribitylamino)uracil (R00066, EC 2.5.1.9). Catalysed by riboflavin synthase: H7F38_11480.
8) Riboflavin => FMN. ATP + Riboflavin <=> ADP + FMN (R00549, EC 2.7.1.26). Catalysed by riboflavin kinase / FMN adenylyltransferase: H7F38_17870.
9) FMN => FAD. ATP + FMN <=> Diphosphate + FAD (R00161, EC 2.7.7.2). Catalysed by riboflavin kinase / FMN adenylyltransferase: H7F38_17870.

[De novo pyrimidine biosynthesis, glutamine (+ PRPP) => UMP (module M00051, partly present)]
1) L-Glutamine => Carbamoyl phosphate. 2 ATP + L-Glutamine + HCO3- + H2O <=> 2 ADP + Orthophosphate + L-Glutamate + Carbamoyl phosphate (R00575, EC 6.3.5.5). Catalysed by carbamoyl-phosphate synthase large subunit: carB (H7F38_22565); carbamoyl-phosphate synthase small subunit: carA (H7F38_22570).
2) Carbamoyl phosphate => N-Carbamoyl-L-aspartate. Carbamoyl phosphate + L-Aspartate <=> Orthophosphate + N-Carbamoyl-L-aspartate (R01397, EC 2.1.3.2). Catalysed by aspartate carbamoyltransferase catalytic subunit: H7F38_22585.
3) N-Carbamoyl-L-aspartate => (S)-Dihydroorotate. (S)-Dihydroorotate + H2O <=> N-Carbamoyl-L-aspartate (R01993, EC 3.5.2.3). Catalysed by dihydroorotase: H7F38_22580.
4) (S)-Dihydroorotate => Orotate. (S)-Dihydroorotate + Fumarate <=> Orotate + Succinate (R01867, EC 1.3.98.1). Catalysed by dihydroorotate dehydrogenase (fumarate): H7F38_18945. Alternatively: (S)-Dihydroorotate + Quinone <=> Orotate + Hydroquinone (R01868, EC 1.3.5.2). Catalysed by dihydroorotate dehydrogenase: H7F38_22560.
5) Orotate + 5-Phospho-alpha-D-ribose 1-diphosphate => Orotidine 5'-phosphate. Orotidine 5'-phosphate + Diphosphate <=> Orotate + 5-Phospho-alpha-D-ribose 1-diphosphate (R01870, EC 2.4.2.10). Catalysed by orotate phosphoribosyltransferase: H7F38_00775.
6) Orotidine 5'-phosphate => UMP. Orotidine 5'-phosphate <=> UMP + CO2 (R00965, EC 4.1.1.23). Catalysed by orotidine-5'-phosphate decarboxylase: pyrF (H7F38_22555).

[Menaquinone biosynthesis, chorismate (+ polyprenyl-PP) => menaquinol (module M00116, partly present)]
1) Chorismate <=> Isochorismate (R01717, EC 5.4.4.2). Catalysed by menaquinone-specific isochorismate synthase: H7F38_09235.
2) Isochorismate => 2-Succinyl-5-enolpyruvyl-6-hydroxy-3-cyclohexene-1-carboxylate. Isochorismate + 2-Oxoglutarate <=> 2-Succinyl-5-enolpyruvyl-6-hydroxy-3-cyclohexene-1-carboxylate + CO2 (R08165, EC 2.2.1.9). Catalysed by 2-succinyl-5-enolpyruvyl-6-hydroxy-3-cyclohexene-1-carboxylate synthase: menD (H7F38_09230).
3) 2-Succinyl-5-enolpyruvyl-6-hydroxy-3-cyclohexene-1-carboxylate => (1R,6R)-6-Hydroxy-2-succinylcyclohexa-2,4-diene-1-carboxylate. Reaction R08166. No gene is listed for this step.
4) (1R,6R)-6-Hydroxy-2-succinylcyclohexa-2,4-diene-1-carboxylate => 2-Succinylbenzoate. 2-Succinylbenzoate + H2O <=> (1R,6R)-6-Hydroxy-2-succinylcyclohexa-2,4-diene-1-carboxylate (R04031, EC 4.2.1.113). Catalysed by o-succinylbenzoate synthase: H7F38_09200.
5) 2-Succinylbenzoate => 2-Succinylbenzoyl-CoA. ATP + 2-Succinylbenzoate + CoA <=> AMP + Diphosphate + 2-Succinylbenzoyl-CoA (R04030, EC 6.2.1.26). Catalysed by o-succinylbenzoate---CoA ligase: H7F38_09170.
6) 2-Succinylbenzoyl-CoA => 1,4-Dihydroxy-2-naphthoyl-CoA. 2-Succinylbenzoyl-CoA <=> 1,4-Dihydroxy-2-naphthoyl-CoA + H2O (R07263, EC 4.1.3.36). Catalysed by naphthoate synthase: menB (H7F38_13320).
7) 1,4-Dihydroxy-2-naphthoyl-CoA => 1,4-Dihydroxy-2-naphthoate. Reaction R07262. No gene is listed for this step.
